83558.19 (emmamglass/PATHGENN): Exchange and demand reactions
Organism: Chlamydia pneumoniae
44 reactions.

Boundary reactions, extracellular, both ways: Mn2+; L-Methionine; Folate; L-Tyrosine; PAN; L-Alanine; L-Leucine; Na+; L-Valine; Mg; Thyminose; L-Histidine; Co2+; Fe2+; L-Cysteine; Pyridoxol; K+; L-Serine; HYXN; L-Glutamate; Phosphate; L-Threonine; Riboflavin; BIOT; Cl-; L-Tryptophan; L-Arginine; L-Isoleucine; Nicotinamide; L-Proline; Ca2+; L-Lysine; L-Asparagine; L-Aspartate; L-Glutamine; Glycine; L-Phenylalanine; D-Glucose.

Boundary reactions, cytosol, leaves the system: Biomass.

Boundary reactions, cytosol, both ways: Nitrate; Oxaloacetate; Sulfate; Formate; Acetate.